ecModel (SysBioChalmers/EnzymeConstrained_humanModels): Valine, leucine, and isoleucine metabolism
Organism: Homo sapiens
94 reactions and 40 genes.

- AKG [cytosol] + valine [cytosol] + 2.2474e-07 prot_P54687 [extracellular] → 3-methyl-2-oxobutyrate [cytosol] + glutamate [cytosol]. (No1), encoded by BCAT1.
- 3-methyl-2-oxobutyrate + H+ + NADH → pmet_2HIVc in the cytosol. Formation of 2-Hydroxy-Isovalerate (arm), encoded by (LDHB and LDHA) or LDHB or LDHA or UEVLD.
- 1.0415e-06 prot_P07195 [extracellular] + 1.0415e-06 prot_P00338 [extracellular] + pmet_2HIVc [cytosol] → NAD+ [cytosol] + 2-Hydroxy-Isovalerate [cytosol]. Formation of 2-Hydroxy-Isovalerate (No1), encoded by LDHB and LDHA.
- NAD+ + 2-Hydroxy-Isovalerate → pmet_2HIVc_REV in the cytosol. Formation of 2-Hydroxy-Isovalerate (reversible) (arm), encoded by (LDHB and LDHA) or LDHB or LDHA or UEVLD.
- 4.6296e-06 prot_P07195 [extracellular] + 4.6296e-06 prot_P00338 [extracellular] + pmet_2HIVc_REV [cytosol] → 3-methyl-2-oxobutyrate [cytosol] + H+ [cytosol] + NADH [cytosol]. Formation of 2-Hydroxy-Isovalerate (reversible) (No1), encoded by LDHB and LDHA.
- 4.6296e-06 prot_P07195 [extracellular] + pmet_2HIVc_REV [cytosol] → 3-methyl-2-oxobutyrate [cytosol] + H+ [cytosol] + NADH [cytosol]. Formation of 2-Hydroxy-Isovalerate (reversible) (No2), encoded by LDHB.
- 4.6296e-06 prot_P00338 [extracellular] + pmet_2HIVc_REV [cytosol] → 3-methyl-2-oxobutyrate [cytosol] + H+ [cytosol] + NADH [cytosol]. Formation of 2-Hydroxy-Isovalerate (reversible) (No3), encoded by LDHA.
- 4.6296e-06 prot_Q8IX04 [extracellular] + pmet_2HIVc_REV [cytosol] → 3-methyl-2-oxobutyrate [cytosol] + H+ [cytosol] + NADH [cytosol]. Formation of 2-Hydroxy-Isovalerate (reversible) (No4), encoded by UEVLD.
- 1.0415e-06 prot_P07195 [extracellular] + pmet_2HIVc [cytosol] → NAD+ [cytosol] + 2-Hydroxy-Isovalerate [cytosol]. Formation of 2-Hydroxy-Isovalerate (No2), encoded by LDHB.
- 1.0415e-06 prot_P00338 [extracellular] + pmet_2HIVc [cytosol] → NAD+ [cytosol] + 2-Hydroxy-Isovalerate [cytosol]. Formation of 2-Hydroxy-Isovalerate (No3), encoded by LDHA.
- 1.0415e-06 prot_Q8IX04 [extracellular] + pmet_2HIVc [cytosol] → NAD+ [cytosol] + 2-Hydroxy-Isovalerate [cytosol]. Formation of 2-Hydroxy-Isovalerate (No4), encoded by UEVLD.
- AKG [mitochondria] + valine [mitochondria] + 2.2474e-07 prot_O15382 [extracellular] → 3-methyl-2-oxobutyrate [mitochondria] + glutamate [mitochondria]. (No1), encoded by BCAT2.
- 3-methyl-2-oxobutyrate [mitochondria] + CoA [mitochondria] + NAD+ [mitochondria] + 2.9551e-05 prot_P12694 [extracellular] + 2.9551e-05 prot_P21953 [extracellular] + 2.9551e-05 prot_Q6ZNR0 [extracellular] → CO2 [mitochondria] + isobutyryl-CoA [mitochondria] + NADH [mitochondria]. (No1), encoded by BCKDHB and TMEM91 and BCKDHA.
- isobutyryl-CoA + ubiquinone → pmet_HMR_3751 in the mitochondria. (arm), encoded by ACADS or ACADSB.
- 6.825e-06 prot_P16219 [extracellular] + pmet_HMR_3751 [mitochondria] → methacrylyl-CoA [mitochondria] + ubiquinol [mitochondria]. (No1), encoded by ACADS.
- H2O [mitochondria] + methacrylyl-CoA [mitochondria] + 4.9017e-08 prot_P30084 [extracellular] + 4.9017e-08 prot_P40939 [extracellular] + 4.9017e-08 prot_Q08426 [extracellular] → 3-hydroxyisobutyryl-CoA [mitochondria]. (No1), encoded by HADHA and EHHADH and ECHS1.
- 3-hydroxyisobutyryl-CoA [mitochondria] + H2O [mitochondria] + 3.1211e-06 prot_Q6NVY1 [extracellular] → 3-hydroxyisobutyrate [mitochondria] + CoA [mitochondria] + H+ [mitochondria]. (No1), encoded by HIBCH.
- 3-hydroxyisobutyrate + NAD+ → pmet_HMR_3757 in the mitochondria. (arm), encoded by HSD17B10 or HIBADH or HADH.
- 1.5288e-07 prot_Q99714 [extracellular] + pmet_HMR_3757 [mitochondria] → 2-methyl-3-oxopropanoate [mitochondria] + H+ [mitochondria] + NADH [mitochondria]. (No1), encoded by HSD17B10.
- 2-methyl-3-oxopropanoate [mitochondria] + CoA [mitochondria] + NAD+ [mitochondria] + 2.2046e-05 prot_Q02252 [extracellular] → (R)-methylmalonyl-CoA [mitochondria] + H+ [mitochondria] + NADH [mitochondria]. (No1), encoded by ALDH6A1.
- (R)-methylmalonyl-CoA [mitochondria] + 7.0323e-05 prot_P22033 [extracellular] → succinyl-CoA [mitochondria]. (No1), encoded by MMUT.
- 2-methyl-3-oxopropanoate [mitochondria] + CoA [mitochondria] + NAD+ [mitochondria] + 2.2046e-05 prot_Q02252 [extracellular] → CO2 [mitochondria] + NADH [mitochondria] + propanoyl-CoA [mitochondria]. (No1), encoded by ALDH6A1.
- ATP [mitochondria] + HCO3- [mitochondria] + propanoyl-CoA [mitochondria] + 0.00013889 prot_P05165 [extracellular] + 0.00013889 prot_P05166 [extracellular] → ADP [mitochondria] + H+ [mitochondria] + methylmalonyl-CoA [mitochondria] + Pi [mitochondria]. (No1), encoded by PCCB and PCCA.
- methylmalonyl-CoA [mitochondria] + 1.1574e-06 prot_Q96PE7 [extracellular] → (R)-methylmalonyl-CoA [mitochondria]. (No1), encoded by MCEE.
- H+ [mitochondria] + methylmalonyl-CoA [mitochondria] + 2.0576e-06 prot_O95822 [extracellular] → CO2 [mitochondria] + propanoyl-CoA [mitochondria]. (No1), encoded by MLYCD.
- propanoyl-CoA [mitochondria] + ubiquinone [mitochondria] + 1.4468e-05 prot_P11310 [extracellular] → acrylyl-CoA [mitochondria] + ubiquinol [mitochondria]. (No1), encoded by ACADM.
- AMP + H+ + propanoyl-CoA → pmet_HMR_3796 in the mitochondria. (arm), encoded by ACSS3 or ACSS2 or ACSS1.
- 2.9551e-08 prot_Q9H6R3 [extracellular] + pmet_HMR_3796 [mitochondria] → CoA [mitochondria] + propinol adenylate [mitochondria]. (No1), encoded by ACSS3.
- CoA + propinol adenylate → pmet_HMR_3796_REV in the mitochondria. (reversible) (arm), encoded by ACSS3 or ACSS2 or ACSS1.
- 1.917e-06 prot_Q9H6R3 [extracellular] + pmet_HMR_3796_REV [mitochondria] → AMP [mitochondria] + H+ [mitochondria] + propanoyl-CoA [mitochondria]. (reversible) (No1), encoded by ACSS3.
- 1.917e-06 prot_Q9NR19 [extracellular] + pmet_HMR_3796_REV [mitochondria] → AMP [mitochondria] + H+ [mitochondria] + propanoyl-CoA [mitochondria]. (reversible) (No2), encoded by ACSS2.
- 1.917e-06 prot_Q9NUB1 [extracellular] + pmet_HMR_3796_REV [mitochondria] → AMP [mitochondria] + H+ [mitochondria] + propanoyl-CoA [mitochondria]. (reversible) (No3), encoded by ACSS1.
- 2.9551e-08 prot_Q9NR19 [extracellular] + pmet_HMR_3796 [mitochondria] → CoA [mitochondria] + propinol adenylate [mitochondria]. (No2), encoded by ACSS2.
- 2.9551e-08 prot_Q9NUB1 [extracellular] + pmet_HMR_3796 [mitochondria] → CoA [mitochondria] + propinol adenylate [mitochondria]. (No3), encoded by ACSS1.
- 2-methyl-3-oxopropanoate + H2O + NAD+ → pmet_HMR_3759 in the mitochondria. (arm), encoded by ALDH3A2 or ALDH2 or ALDH1B1 or AOX1 or ALDH9A1 or ALDH7A1.
- 7.9365e-05 prot_P51648 [extracellular] + pmet_HMR_3759 [mitochondria] → 2 H+ [mitochondria] + methylmalonate [mitochondria] + NADH [mitochondria]. (No1), encoded by ALDH3A2.
- CoA [mitochondria] + H+ [mitochondria] + methylmalonate [mitochondria] + 2.2046e-05 prot_Q02252 [extracellular] → (R)-methylmalonyl-CoA [mitochondria] + H2O [mitochondria]. (No1), encoded by ALDH6A1.
- 7.9365e-05 prot_P05091 [extracellular] + pmet_HMR_3759 [mitochondria] → 2 H+ [mitochondria] + methylmalonate [mitochondria] + NADH [mitochondria]. (No2), encoded by ALDH2.
- 7.9365e-05 prot_P30837 [extracellular] + pmet_HMR_3759 [mitochondria] → 2 H+ [mitochondria] + methylmalonate [mitochondria] + NADH [mitochondria]. (No3), encoded by ALDH1B1.
- 9.2593e-06 prot_Q06278 [extracellular] + pmet_HMR_3759 [mitochondria] → 2 H+ [mitochondria] + methylmalonate [mitochondria] + NADH [mitochondria]. (No4), encoded by AOX1.
- 7.9365e-05 prot_P49189 [extracellular] + pmet_HMR_3759 [mitochondria] → 2 H+ [mitochondria] + methylmalonate [mitochondria] + NADH [mitochondria]. (No5), encoded by ALDH9A1.
- 7.9365e-05 prot_P49419 [extracellular] + pmet_HMR_3759 [mitochondria] → 2 H+ [mitochondria] + methylmalonate [mitochondria] + NADH [mitochondria]. (No6), encoded by ALDH7A1.
- pmet_HMR_3757 [mitochondria] + 1.8396e-05 prot_P31937 [extracellular] → 2-methyl-3-oxopropanoate [mitochondria] + H+ [mitochondria] + NADH [mitochondria]. (No2), encoded by HIBADH.
- 1.5288e-07 prot_Q16836 [extracellular] + pmet_HMR_3757 [mitochondria] → 2-methyl-3-oxopropanoate [mitochondria] + H+ [mitochondria] + NADH [mitochondria]. (No3), encoded by HADH.
- 6.825e-06 prot_P45954 [extracellular] + pmet_HMR_3751 [mitochondria] → methacrylyl-CoA [mitochondria] + ubiquinol [mitochondria]. (No2), encoded by ACADSB.
- dihydrolipoamide [mitochondria] + isobutyryl-CoA [mitochondria] + 6.2749e-06 prot_P11182 [extracellular] → CoA [mitochondria] + S-(2-methylpropanoyl)-dihydrolipoamide [mitochondria]. (reversible) (No1), encoded by DBT.
- CoA [mitochondria] + S-(2-methylpropanoyl)-dihydrolipoamide [mitochondria] + 6.2749e-06 prot_P11182 [extracellular] → dihydrolipoamide [mitochondria] + isobutyryl-CoA [mitochondria]. (No1), encoded by DBT.
- 3-methyl-2-oxobutyrate [mitochondria] + H+ [mitochondria] + lipoamide [mitochondria] + 2.9551e-05 prot_P12694 [extracellular] + 2.9551e-05 prot_P21953 [extracellular] + 2.9551e-05 prot_Q6ZNR0 [extracellular] → CO2 [mitochondria] + S-(2-methylpropanoyl)-dihydrolipoamide [mitochondria]. (No1), encoded by BCKDHB and TMEM91 and BCKDHA.
- AKG [cytosol] + isoleucine [cytosol] + 2.2474e-07 prot_P54687 [extracellular] → 2-oxo-3-methylvalerate [cytosol] + glutamate [cytosol]. (No1), encoded by BCAT1.
- 2-oxo-3-methylvalerate + H+ + NADH → pmet_2H3MVc in the cytosol. Formation of 2-Hydroxy-3-Methyl-Valerate (arm), encoded by (LDHB and LDHA) or LDHB or LDHA or UEVLD.
- 1.0415e-06 prot_P07195 [extracellular] + 1.0415e-06 prot_P00338 [extracellular] + pmet_2H3MVc [cytosol] → NAD+ [cytosol] + 2-Hydroxy-3-Methyl-Valerate [cytosol]. Formation of 2-Hydroxy-3-Methyl-Valerate (No1), encoded by LDHB and LDHA.
- NAD+ + 2-Hydroxy-3-Methyl-Valerate → pmet_2H3MVc_REV in the cytosol. Formation of 2-Hydroxy-3-Methyl-Valerate (reversible) (arm), encoded by (LDHB and LDHA) or LDHB or LDHA or UEVLD.
- 4.6296e-06 prot_P07195 [extracellular] + 4.6296e-06 prot_P00338 [extracellular] + pmet_2H3MVc_REV [cytosol] → 2-oxo-3-methylvalerate [cytosol] + H+ [cytosol] + NADH [cytosol]. Formation of 2-Hydroxy-3-Methyl-Valerate (reversible) (No1), encoded by LDHB and LDHA.
- 4.6296e-06 prot_P07195 [extracellular] + pmet_2H3MVc_REV [cytosol] → 2-oxo-3-methylvalerate [cytosol] + H+ [cytosol] + NADH [cytosol]. Formation of 2-Hydroxy-3-Methyl-Valerate (reversible) (No2), encoded by LDHB.
- 4.6296e-06 prot_P00338 [extracellular] + pmet_2H3MVc_REV [cytosol] → 2-oxo-3-methylvalerate [cytosol] + H+ [cytosol] + NADH [cytosol]. Formation of 2-Hydroxy-3-Methyl-Valerate (reversible) (No3), encoded by LDHA.
- 4.6296e-06 prot_Q8IX04 [extracellular] + pmet_2H3MVc_REV [cytosol] → 2-oxo-3-methylvalerate [cytosol] + H+ [cytosol] + NADH [cytosol]. Formation of 2-Hydroxy-3-Methyl-Valerate (reversible) (No4), encoded by UEVLD.
- 1.0415e-06 prot_P07195 [extracellular] + pmet_2H3MVc [cytosol] → NAD+ [cytosol] + 2-Hydroxy-3-Methyl-Valerate [cytosol]. Formation of 2-Hydroxy-3-Methyl-Valerate (No2), encoded by LDHB.
- 1.0415e-06 prot_P00338 [extracellular] + pmet_2H3MVc [cytosol] → NAD+ [cytosol] + 2-Hydroxy-3-Methyl-Valerate [cytosol]. Formation of 2-Hydroxy-3-Methyl-Valerate (No3), encoded by LDHA.
- 1.0415e-06 prot_Q8IX04 [extracellular] + pmet_2H3MVc [cytosol] → NAD+ [cytosol] + 2-Hydroxy-3-Methyl-Valerate [cytosol]. Formation of 2-Hydroxy-3-Methyl-Valerate (No4), encoded by UEVLD.
- AKG [mitochondria] + isoleucine [mitochondria] + 2.2474e-07 prot_O15382 [extracellular] → 2-oxo-3-methylvalerate [mitochondria] + glutamate [mitochondria]. (No1), encoded by BCAT2.
- 2-oxo-3-methylvalerate [mitochondria] + H+ [mitochondria] + lipoamide [mitochondria] + 2.9551e-05 prot_P12694 [extracellular] + 2.9551e-05 prot_P21953 [extracellular] + 2.9551e-05 prot_Q6ZNR0 [extracellular] → CO2 [mitochondria] + S-(2-methylbutanoyl)-dihydrolipoamide [mitochondria]. (No1), encoded by BCKDHB and TMEM91 and BCKDHA.
- CoA [mitochondria] + S-(2-methylbutanoyl)-dihydrolipoamide [mitochondria] + 6.2749e-06 prot_P11182 [extracellular] → 2-methylbutyryl-CoA [mitochondria] + dihydrolipoamide [mitochondria]. (No1), encoded by DBT.
- 2-methylbutyryl-CoA + ubiquinone → pmet_HMR_3783 in the mitochondria. (arm), encoded by ACADS or ACADSB.
- 6.825e-06 prot_P16219 [extracellular] + pmet_HMR_3783 [mitochondria] → tiglyl-CoA [mitochondria] + ubiquinol [mitochondria]. (No1), encoded by ACADS.
- H2O [mitochondria] + tiglyl-CoA [mitochondria] + 4.9017e-08 prot_P30084 [extracellular] + 4.9017e-08 prot_P40939 [extracellular] + 4.9017e-08 prot_Q08426 [extracellular] → (S)-3-hydroxy-2-methylbutyryl-CoA [mitochondria]. (No1), encoded by HADHA and EHHADH and ECHS1.
- (S)-3-hydroxy-2-methylbutyryl-CoA + NAD+ → pmet_HMR_3823 in the mitochondria. (arm), encoded by HSD17B10 or HADH.
- 1.5288e-07 prot_Q99714 [extracellular] + pmet_HMR_3823 [mitochondria] → 2-methylacetoacetyl-CoA [mitochondria] + H+ [mitochondria] + NADH [mitochondria]. (No1), encoded by HSD17B10.
- 2-methylacetoacetyl-CoA [mitochondria] + CoA [mitochondria] + 1.8769e-05 prot_P40939 [extracellular] + 1.8769e-05 prot_P42765 [extracellular] + 1.8769e-05 prot_P55084 [extracellular] → acetyl-CoA [mitochondria] + propanoyl-CoA [mitochondria]. (No1), encoded by HADHA and HADHB and ACAA2.
- 2-methylacetoacetyl-CoA + H+ + NADH → pmet_HMR_3823_REV in the mitochondria. (reversible) (arm), encoded by HSD17B10 or HADH.
- 5.4466e-07 prot_Q99714 [extracellular] + pmet_HMR_3823_REV [mitochondria] → (S)-3-hydroxy-2-methylbutyryl-CoA [mitochondria] + NAD+ [mitochondria]. (reversible) (No1), encoded by HSD17B10.
- 5.4466e-07 prot_Q16836 [extracellular] + pmet_HMR_3823_REV [mitochondria] → (S)-3-hydroxy-2-methylbutyryl-CoA [mitochondria] + NAD+ [mitochondria]. (reversible) (No2), encoded by HADH.
- 1.5288e-07 prot_Q16836 [extracellular] + pmet_HMR_3823 [mitochondria] → 2-methylacetoacetyl-CoA [mitochondria] + H+ [mitochondria] + NADH [mitochondria]. (No2), encoded by HADH.
- tiglyl-CoA + ubiquinol → pmet_HMR_3783_REV in the mitochondria. (reversible) (arm), encoded by ACADS or ACADSB.
- 6.825e-06 prot_P16219 [extracellular] + pmet_HMR_3783_REV [mitochondria] → 2-methylbutyryl-CoA [mitochondria] + ubiquinone [mitochondria]. (reversible) (No1), encoded by ACADS.
- 6.825e-06 prot_P45954 [extracellular] + pmet_HMR_3783_REV [mitochondria] → 2-methylbutyryl-CoA [mitochondria] + ubiquinone [mitochondria]. (reversible) (No2), encoded by ACADSB.
- 6.825e-06 prot_P45954 [extracellular] + pmet_HMR_3783 [mitochondria] → tiglyl-CoA [mitochondria] + ubiquinol [mitochondria]. (No2), encoded by ACADSB.
- 2-oxo-3-methylvalerate [mitochondria] + CoA [mitochondria] + NAD+ [mitochondria] + 2.9551e-05 prot_P12694 [extracellular] + 2.9551e-05 prot_P21953 [extracellular] + 2.9551e-05 prot_Q6ZNR0 [extracellular] → 2-methylbutyryl-CoA [mitochondria] + CO2 [mitochondria] + NADH [mitochondria]. (No1), encoded by BCKDHB and TMEM91 and BCKDHA.
- 2-methyl-3-oxopropanoate + H2O + NAD+ → pmet_HMR_4797 in the cytosol. (arm), encoded by ALDH3A2 or ALDH2 or ALDH1B1 or ALDH9A1 or ALDH7A1.
- 7.9365e-05 prot_P51648 [extracellular] + pmet_HMR_4797 [cytosol] → 2 H+ [cytosol] + methylmalonate [cytosol] + NADH [cytosol]. (No1), encoded by ALDH3A2.
- 7.9365e-05 prot_P05091 [extracellular] + pmet_HMR_4797 [cytosol] → 2 H+ [cytosol] + methylmalonate [cytosol] + NADH [cytosol]. (No2), encoded by ALDH2.
- 7.9365e-05 prot_P30837 [extracellular] + pmet_HMR_4797 [cytosol] → 2 H+ [cytosol] + methylmalonate [cytosol] + NADH [cytosol]. (No3), encoded by ALDH1B1.
- 7.9365e-05 prot_P49189 [extracellular] + pmet_HMR_4797 [cytosol] → 2 H+ [cytosol] + methylmalonate [cytosol] + NADH [cytosol]. (No4), encoded by ALDH9A1.
- 7.9365e-05 prot_P49419 [extracellular] + pmet_HMR_4797 [cytosol] → 2 H+ [cytosol] + methylmalonate [cytosol] + NADH [cytosol]. (No5), encoded by ALDH7A1.
- AKG [cytosol] + leucine [cytosol] + 2.2474e-07 prot_P54687 [extracellular] → 4-methyl-2-oxopentanoate [cytosol] + glutamate [cytosol]. (No1), encoded by BCAT1.
- AKG [mitochondria] + leucine [mitochondria] + 2.2474e-07 prot_O15382 [extracellular] → 4-methyl-2-oxopentanoate [mitochondria] + glutamate [mitochondria]. (No1), encoded by BCAT2.
- 4-methyl-2-oxopentanoate [mitochondria] + H+ [mitochondria] + lipoamide [mitochondria] + 2.9551e-05 prot_P12694 [extracellular] + 2.9551e-05 prot_P21953 [extracellular] + 2.9551e-05 prot_Q6ZNR0 [extracellular] → CO2 [mitochondria] + S-(3-methylbutanoyl)-dihydrolipoamide [mitochondria]. (No1), encoded by BCKDHB and TMEM91 and BCKDHA.
- CoA [mitochondria] + S-(3-methylbutanoyl)-dihydrolipoamide [mitochondria] + 6.2749e-06 prot_P11182 [extracellular] → dihydrolipoamide [mitochondria] + isovaleryl-CoA [mitochondria]. (No1), encoded by DBT.
- isovaleryl-CoA [mitochondria] + ubiquinone [mitochondria] + 2.7778e-05 prot_P26440 [extracellular] → 3-methylcrotonyl-CoA [mitochondria] + ubiquinol [mitochondria]. (reversible) (No1), encoded by IVD.
- 3-methylcrotonyl-CoA [mitochondria] + ubiquinol [mitochondria] + 2.7778e-05 prot_P26440 [extracellular] → isovaleryl-CoA [mitochondria] + ubiquinone [mitochondria]. (No1), encoded by IVD.
- 3-methylcrotonyl-CoA [mitochondria] + ATP [mitochondria] + HCO3- [mitochondria] + 6.9444e-05 prot_Q96RQ3 [extracellular] + 6.9444e-05 prot_Q9HCC0 [extracellular] → 3-methylglutaconyl-CoA [mitochondria] + ADP [mitochondria] + H+ [mitochondria] + Pi [mitochondria]. (No1), encoded by MCCC1 and MCCC2.
- 3-methylglutaconyl-CoA [mitochondria] + H2O [mitochondria] + 2.0129e-06 prot_Q13825 [extracellular] → HMG-CoA [mitochondria]. (No1), encoded by AUH.
- HMG-CoA [mitochondria] + 4.085e-05 prot_Q13825 [extracellular] → 3-methylglutaconyl-CoA [mitochondria] + H2O [mitochondria]. (reversible) (No1), encoded by AUH.
- 4-methyl-2-oxopentanoate [mitochondria] + CoA [mitochondria] + NAD+ [mitochondria] + 2.9551e-05 prot_P12694 [extracellular] + 2.9551e-05 prot_P21953 [extracellular] + 2.9551e-05 prot_Q6ZNR0 [extracellular] → CO2 [mitochondria] + isovaleryl-CoA [mitochondria] + NADH [mitochondria]. (No1), encoded by BCKDHB and TMEM91 and BCKDHA.
- 2-methyl-3-oxopropanoate [cytosol] + H2O [cytosol] + O2 [cytosol] + 9.2593e-06 prot_Q06278 [extracellular] → H+ [cytosol] + H2O2 [cytosol] + methylmalonate [cytosol]. (No1), encoded by AOX1.